Vitamin B6 metabolism - Microbulbifer sp. CNSA002
KEGG pathway mcns00750
Organism: Microbulbifer sp. CNSA002 (Prokaryotes > Bacteria > other Gammaproteobacteria > Microbulbifer)
Derived from the reference map by orthology, which does not show that the pathway is active here.
Only part of this genome's gene assignments is listed here.
Class: Metabolism > Metabolism of cofactors and vitamins

Pyridoxal phosphate biosynthesis, erythrose-4P => pyridoxal-P (module M00124, complete in this genome)
(1) D-Erythrose 4-phosphate <=> 4-Phospho-D-erythronate. D-Erythrose 4-phosphate + NAD+ + H2O <=> 4-Phospho-D-erythronate + NADH + H+ (R01825, EC 1.2.1.72). Catalysed by D-erythrose 4-phosphate dehydrogenase: gap (ACG1BZ_22615).
(2) 4-Phospho-D-erythronate <=> 2-Oxo-3-hydroxy-4-phosphobutanoate. 4-Phospho-D-erythronate + NAD+ <=> 2-Oxo-3-hydroxy-4-phosphobutanoate + NADH + H+ (R04210, EC 1.1.1.290). Catalysed by erythronate-4-phosphate dehydrogenase: ACG1BZ_07480.
(3) 2-Oxo-3-hydroxy-4-phosphobutanoate <=> O-Phospho-4-hydroxy-L-threonine. O-Phospho-4-hydroxy-L-threonine + 2-Oxoglutarate <=> 2-Oxo-3-hydroxy-4-phosphobutanoate + L-Glutamate (R05085, EC 2.6.1.52). Catalysed by phosphoserine aminotransferase: serC (ACG1BZ_15915).
(4) O-Phospho-4-hydroxy-L-threonine => 2-Amino-3-oxo-4-phosphonooxybutyrate. O-Phospho-4-hydroxy-L-threonine + NAD+ <=> 2-Amino-3-oxo-4-phosphonooxybutyrate + NADH + H+ (R05681, EC 1.1.1.262). Catalysed by 4-hydroxythreonine-4-phosphate dehydrogenase: pdxA (ACG1BZ_02260).
(5) 2-Amino-3-oxo-4-phosphonooxybutyrate => 3-Amino-2-oxopropyl phosphate. 2-Amino-3-oxo-4-phosphonooxybutyrate <=> 3-Amino-2-oxopropyl phosphate + CO2 (R07406, EC 1.1.1.262). Catalysed by 4-hydroxythreonine-4-phosphate dehydrogenase: pdxA.
(6) 3-Amino-2-oxopropyl phosphate => Pyridoxine phosphate. 3-Amino-2-oxopropyl phosphate + 1-Deoxy-D-xylulose 5-phosphate <=> Pyridoxine phosphate + Orthophosphate + 2 H2O (R05838, EC 2.6.99.2). Catalysed by pyridoxine 5-phosphate synthase: ACG1BZ_16910.
(7) Pyridoxine phosphate => Pyridoxal phosphate. Pyridoxine phosphate + Oxygen <=> Hydrogen peroxide + Pyridoxal phosphate (R00278, EC 1.4.3.5). Catalysed by pyridoxamine 5'-phosphate oxidase: pdxH (ACG1BZ_07190).

Further reactions
- O-Phospho-4-hydroxy-L-threonine => 4-Hydroxy-L-threonine. O-Phospho-4-hydroxy-L-threonine + H2O <=> 4-Hydroxy-L-threonine + Orthophosphate (R05086, EC 4.2.3.1). Catalysed by threonine synthase: thrC (ACG1BZ_16615).
- Pyridoxine <=> Pyridoxal. Pyridoxine + Oxygen <=> Pyridoxal + Hydrogen peroxide (R01711, EC 1.4.3.5). Catalysed by pyridoxamine 5'-phosphate oxidase: pdxH.
- Pyridoxamine phosphate => Pyridoxal phosphate. Pyridoxamine phosphate + H2O + Oxygen <=> Pyridoxal phosphate + Ammonia + Hydrogen peroxide (R00277, EC 1.4.3.5). Catalysed by pyridoxamine 5'-phosphate oxidase: pdxH.
- Pyridoxamine <=> Pyridoxal. Pyridoxamine + H2O + Oxygen <=> Pyridoxal + Ammonia + Hydrogen peroxide (R01710, EC 1.4.3.5). Catalysed by pyridoxamine 5'-phosphate oxidase: pdxH.

Modules complete in this genome
- Pyridoxal phosphate biosynthesis, erythrose-4P => pyridoxal-P (M00124)
